Glycerophospholipid metabolism in Lacticaseibacillus rhamnosus
Subsystem of Lactobacillus rhamnosus strain Lr138 (Tjmoutinho/Lactobacillus), a genome-scale metabolic model of Lacticaseibacillus rhamnosus. It holds 10 reactions and 11 genes.
The model file names no subsystems; reactions are grouped by the subsystem or pathway that their identifiers have in BiGG, VMH, KEGG or MetaCyc, so a group may be only a fragment of its pathway.

1. sn-Glycero-3-phosphocholine glycerophosphohydrolase (rxn00758_c), EC 3.1.4.2, 3.1.4.46
   H2O + Glycerophosphocholine => H+ + Glycerol-3-phosphate + Choline  (cytosol)
   Genes: 47715_.SBML_DOT__peg_._1824 or 47715_.SBML_DOT__peg_._1825 or 47715_.SBML_DOT__peg_._2890 or 47715_.SBML_DOT__peg_._52

2. sn-Glycerol-3-phosphate:NADP+ 2-oxidoreductase (rxn00612_c), EC 1.1.1.94
   NADP + Glycerol-3-phosphate <=> NADPH + H+ + Glycerone-phosphate  (cytosol)
   Genes: 47715_.SBML_DOT__peg_._2728 or 47715_.SBML_DOT__peg_._2728

3. sn-Glycerol-3-phosphate:NAD+ 2-oxidoreductase (rxn00611_c), EC 1.1.1.8, 1.1.1.94
   NAD + Glycerol-3-phosphate <=> NADH + H+ + Glycerone-phosphate  (cytosol)
   Genes: 47715_.SBML_DOT__peg_._2728 or 47715_.SBML_DOT__peg_._2728

4. Acyl-CoA:glycerone-phosphate O-acyltransferase (rxn05919_c), EC 2.3.1.42
   Glycerone-phosphate + Acyl-CoA <=> CoA + Acylglycerone phosphate  (cytosol)
   Genes: 47715_.SBML_DOT__peg_._2435

5. sn-Glycerol-3-phosphate:(acceptor) 2-oxidoreductase (rxn00616_c), EC 1.1.5.3, 1.1.99.5
   FAD + H+ + Glycerol-3-phosphate <=> Glycerone-phosphate + FADH2  (cytosol)
   Genes: 47715_.SBML_DOT__peg_._1574

6. sn-Glycero-3-phosphoethanolamine glycerophosphohydrolase (rxn01073_c), EC 3.1.4.2, 3.1.4.46
   H2O + Glycerophosphoethanolamine <=> H+ + Glycerol-3-phosphate + Aminoethanol  (cytosol)
   Genes: 47715_.SBML_DOT__peg_._1824 or 47715_.SBML_DOT__peg_._1825 or 47715_.SBML_DOT__peg_._2890 or 47715_.SBML_DOT__peg_._52

7. CTP:sn-glycerol-3-phosphate cytidylyltransferase (rxn00621_c), EC 2.7.7.39
   CTP + Glycerol-3-phosphate => PPi + CDPglycerol  (cytosol)

8. ethanolamine ammonia-lyase (acetaldehyde-forming) (rxn00539_c), EC 4.3.1.7
   Aminoethanol <=> NH3 + Acetaldehyde  (cytosol)
   Genes: 47715_.SBML_DOT__peg_._413 or 47715_.SBML_DOT__peg_._500

9. ATP:choline phosphotransferase (rxn00751_c), EC 2.7.1.32
   ATP + Choline <=> ADP + H+ + Phosphocholine  (cytosol)
   Genes: 47715_.SBML_DOT__peg_._3205

10. CTP:ethanolamine-phosphate cytidylyltransferase (rxn01479_c), EC 2.7.7.14
   CTP + Phosphoethanolamine <=> PPi + CDPethanolamine  (cytosol)
   Genes: 47715_.SBML_DOT__peg_._2665